One subsystem of BR_RA_Cellulose (itsamit/BovineGut), a genome-scale metabolic model of an organism or community that the file does not name: 5 reactions and 6 genes.
The model file names no subsystems; reactions are grouped by the subsystem or pathway that their identifiers have in BiGG, VMH, KEGG or MetaCyc, so a group may be only a fragment of its pathway.

1. 5 fluorouridine monophosphate diphosphate phospho alpha D ribosyl transferase, EC 2.4.2.10
   5-FU + PRPP <-> 5-Fluorouridine monophosphate + PPi  (c0br)
   Genes: fig|6666666.1104739.peg.768

2. 5'-deoxy-5-fluorocytidine aminohydrolase, EC 3.5.4.5
   5'-Deoxy-5-fluorocytidine + H2O + H+ <-> Doxifluridine + NH3  (c0br)
   Genes: fig|6666666.1104739.peg.141

3. 5,6-dihydro-5-fluorouracil amidohydrolase, EC 3.5.2.2
   5-Fluorodihydrouracil + H2O <-> 2-Fluoro-3-ureidopropionic acid + H+  (c0ra)
   Genes: fig|6666666.1104744.peg.3159

4. 5 fluorouridine monophosphate diphosphate phospho alpha D ribosyl transferase, EC 2.4.2.10
   5-FU + PRPP <-> 5-Fluorouridine monophosphate + PPi  (c0ra)
   Genes: fig|6666666.1104744.peg.279 or fig|6666666.1104744.peg.4255

5. 5'-deoxy-5-fluorocytidine aminohydrolase, EC 3.5.4.5
   5'-Deoxy-5-fluorocytidine + H2O + H+ <-> Doxifluridine + NH3  (c0ra)
   Genes: fig|6666666.1104744.peg.3470

Subsystem: Drug metabolism - other enzymes